Cardiolipin Biosynthesis CL(a-13:0/17:0/18:0/a-25:0) (SMP0664741)

Organism: Rattus norvegicus
Category: Metabolite Pathway / Metabolic
Propagated by homology from SMP0224231

Summary
Cardiolipin (CL) is an important component of the inner mitochondrial membrane where it constitutes about 20% of the total lipid composition. It is essential for the optimal function of numerous enzymes that are involved in mitochondrial energy metabolism (Wikipedia). Cardiolipin biosynthesis occurs mainly in the mitochondria, but there also exists an alternative synthesis route for CDP-diacylglycerol that takes place in the endoplasmic reticulum. This second route may supplement this pathway. All membrane-localized enzymes are coloured dark green in the image. First, dihydroxyacetone phosphate (or glycerone phosphate) from glycolysis is used by the cytosolic enzyme glycerol-3-phosphate dehydrogenase [NAD(+)] to synthesize sn-glycerol 3-phosphate. Second, the mitochondrial outer membrane enzyme glycerol-3-phosphate acyltransferase esterifies an acyl-group to the sn-1 position of sn-glycerol 3-phosphate to form 1-acyl-sn-glycerol 3-phosphate (lysophosphatidic acid or LPA). Third, the enzyme 1-acyl-sn-glycerol-3-phosphate acyltransferase converts LPA into phosphatidic acid (PA or 1,2-diacyl-sn-glycerol 3-phosphate) by esterifying an acyl-group to the sn-2 position of the glycerol backbone. PA is then transferred to the inner mitochondrial membrane to continue cardiolipin synthesis. Fourth, magnesium-dependent phosphatidate cytidylyltransferase catalyzes the conversion of PA into CDP-diacylglycerol. Fifth, CDP-diacylglycerol--glycerol-3-phosphate 3-phosphatidyltransferase synthesizes phosphatidylglycerophosphate (PGP). Sixth, phosphatidylglycerophosphatase and protein-tyrosine phosphatase dephosphorylates PGP to form phosphatidylglycerol (PG). Last, cardiolipin synthase catalyzes the synthesis of cardiolipin by transferring a phosphatidyl group from a second CDP-diacylglycerol to PG. It requires a divalent metal cation cofactor.

References
PMID 15057822, PMID 22673903, PMID 15489334, PMID 15632090